# Cardiolipin Biosynthesis CL(a-13:0/i-20:0/i-18:0/a-13:0) (SMP0048050, PW048956)

Organism: Homo sapiens
Category: Disease

## Description
Cardiolipin (CL) is an important component of the inner mitochondrial membrane where it constitutes about 20% of the total lipid composition. It is essential for the optimal function of numerous enzymes that are involved in mitochondrial energy metabolism. (Wikipedia) Cardiolipin biosynthesis occurs mainly in the mitochondria, but there also exists an alternative synthesis route for CDP-diacylglycerol that takes place in the endoplasmic reticulum. This second route may supplement this pathway. All membrane-localized enzymes are coloured dark green in the image. First, dihydroxyacetone phosphate (or glycerone phosphate) from glycolysis is used by the cytosolic enzyme glycerol-3-phosphate dehydrogenase [NAD(+)] to synthesize sn-glycerol 3-phosphate. Second, the mitochondrial outer membrane enzyme glycerol-3-phosphate acyltransferase esterifies an acyl-group to the sn-1 position of sn-glycerol 3-phosphate to form 1-acyl-sn-glycerol 3-phosphate (lysophosphatidic acid or LPA). Third, the enzyme 1-acyl-sn-glycerol-3-phosphate acyltransferase converts LPA into phosphatidic acid (PA or 1,2-diacyl-sn-glycerol 3-phosphate) by esterifying an acyl-group to the sn-2 position of the glycerol backbone. PA is then transferred to the inner mitochondrial membrane to continue cardiolipin synthesis. Fourth, magnesium-dependent phosphatidate cytidylyltransferase catalyzes the conversion of PA into CDP-diacylglycerol. Fifth, CDP-diacylglycerol--glycerol-3-phosphate 3-phosphatidyltransferase synthesizes phosphatidylglycerophosphate (PGP). Sixth, phosphatidylglycerophosphatase and protein-tyrosine phosphatase dephosphorylates PGP to form phosphatidylglycerol (PG). Last, cardiolipin synthase catalyzes the synthesis of cardiolipin by transferring a phosphatidyl group from a second CDP-diacylglycerol to PG. It requires a divalent metal cation cofactor. Newly synthesized cardiolipins undergo remodeling, a process carried out by the enzyme tafazzin. A mutated tafazzin gene disrupts this post-synthetic remodeling and causes Barth syndrome (BTHS), an X-linked human disease (PMID: 16973164). BTHS patients seem to lack acyl specificity and consequently, many potential cardiolipin species can exist (PMID: 16226238).

## Steps
1. NADH + Dihydroxyacetone phosphate + Hydrogen Ion => NAD + Glycerol 3-phosphate; catalysed by Glycerol-3-phosphate dehydrogenase [NAD(+)], cytoplasmic (GPD1)
2. Anteisotridecanoyl-CoA + Glycerol 3-phosphate => Coenzyme A + LPA(a-13:0/0:0); catalysed by Glycerol-3-phosphate acyltransferase 1, mitochondrial (GPAM)
3. LPA(a-13:0/0:0) + Isoeicosanoyl-CoA => Coenzyme A + PA(a-13:0/i-20:0); catalysed by 1-acyl-sn-glycerol-3-phosphate acyltransferase epsilon (AGPAT5)
4. Cytidine triphosphate + PA(a-13:0/i-20:0) => CDP-DG(a-13:0/i-20:0) + Pyrophosphate; catalysed by Phosphatidate cytidylyltransferase 2 (CDS2); EC 2.7.7.41
5. CDP-DG(a-13:0/i-20:0) + Glycerol 3-phosphate => Cytidine monophosphate + PGP(a-13:0/i-20:0); catalysed by CDP-diacylglycerol--glycerol-3-phosphate 3-phosphatidyltransferase, mitochondrial (PGS1); EC 2.7.8.5
6. Water + PGP(a-13:0/i-20:0) => PG(a-13:0/i-20:0) + Phosphate; catalysed by Phosphatidylglycerophosphatase and protein-tyrosine phosphatase 1 (PTPMT1)
7. CDP-DG(i-18:0/a-13:0) + PG(a-13:0/i-20:0) => Cytidine monophosphate + CL(a-13:0/i-20:0/i-18:0/a-13:0); catalysed by Cardiolipin synthase (CRLS1)

## Linked pathways
Glycolysis via Dihydroxyacetone phosphate

## Proteins
Phosphatidate cytidylyltransferase 2 (CDS2, O95674); Cardiolipin synthase (CRLS1, Q9UJA2); CDP-diacylglycerol--glycerol-3-phosphate 3-phosphatidyltransferase, mitochondrial (PGS1, Q32NB8); Glycerol-3-phosphate acyltransferase 1, mitochondrial (GPAM, Q9HCL2); Glycerol-3-phosphate dehydrogenase [NAD(+)], cytoplasmic (GPD1, P21695); Phosphatidylglycerophosphatase and protein-tyrosine phosphatase 1 (PTPMT1, Q8WUK0); 1-acyl-sn-glycerol-3-phosphate acyltransferase epsilon (AGPAT5, Q9NUQ2)

## Metabolites
Anteisotridecanoyl-CoA; CDP-DG(a-13:0/i-20:0); CDP-DG(i-18:0/a-13:0); CL(a-13:0/i-20:0/i-18:0/a-13:0); Coenzyme A; Cytidine monophosphate; Cytidine triphosphate; Dihydroxyacetone phosphate; Glycerol 3-phosphate; Hydrogen Ion; Isoeicosanoyl-CoA; LPA(a-13:0/0:0); NAD; NADH; PA(a-13:0/i-20:0); PG(a-13:0/i-20:0); PGP(a-13:0/i-20:0); Phosphate; Pyrophosphate; Water

## References
PMID 16678169, PMID 21173190, PMID 22409430, PMID 18238778, PMID 16460752, PMID 24549054, PMID 7772607, PMID 14702039, PMID 17974005